Lactobacillus sp. UMNPBX19 (Tjmoutinho/Lactobacillus): Ubiquinone and other terpenoid-quinone biosynthesis
Organism: Lactobacillus sp. UMNPBX19
7 reactions and 1 gene.
The model file names no subsystems; reactions are grouped by the subsystem or pathway that their identifiers have in BiGG, VMH, KEGG or MetaCyc, so a group may be only a fragment of its pathway.

1. L-Tyrosine:2-oxoglutarate aminotransferase (rxn00527_c), EC 2.6.1.1, 2.6.1.5, 2.6.1.57
   2-Oxoglutarate + L-Tyrosine <=> L-Glutamate + p-hydroxyphenylpyruvate  (cytosol)
   Genes: 2042028_._3_._peg_._709

2. rxn03397_c, EC 2.1.1.201
   S-Adenosyl-L-methionine + 2-Octaprenyl-6-methoxy-1,4-benzoquinone => S-Adenosyl-homocysteine + H+ + 2-Octaprenyl-3-methyl-6-methoxy-1,4-benzoquinone  (cytosol)

3. 2-Octaprenyl-3-methyl-6-methoxy-1,4-benzoquinone ,NADPH2:oxygen oxidoreductase (rxn04139_c), EC 1.14.13.-
   NADPH + O2 + H+ + 2-Octaprenyl-3-methyl-6-methoxy-1,4-benzoquinone => H2O + NADP + 2-Octaprenyl-3-methyl-5-hydroxy-6-methoxy-1,4-benzoquinone  (cytosol)

4. 3-demethylubiquinone-9 3-o-methyltransferase (rxn11946_c), EC 2.1.1.64
   S-Adenosyl-L-methionine + 2-Octaprenyl-3-methyl-5-hydroxy-6-methoxy-1,4-benzoquinone => S-Adenosyl-homocysteine + H+ + Ubiquinone-8  (cytosol)

5. all-trans-octaprenyl-diphosphate:4-hydroxybenzoate 3-octaprenyltransferase (rxn03893_c), EC 2.5.1.-, 2.5.1.39
   4-Hydroxybenzoate + Farnesylfarnesylgeraniol => PPi + H+ + 3-Octaprenyl-4-hydroxybenzoate  (cytosol)

6. 3-octaprenyl-4-hydroxybenzoate carboxy-lyase (rxn03393_c), EC 4.1.1.-
   H+ + 3-Octaprenyl-4-hydroxybenzoate => CO2 + 2-Octaprenylphenol  (cytosol)

7. S-adenosyl-L-methionine:3-(all-trans-octaprenyl)benzene-1,2-diol 2-O-methyltransferase (rxn03395_c), EC 2.1.1.222
   S-Adenosyl-L-methionine + 2-Octaprenyl-6-hydroxyphenol => S-Adenosyl-homocysteine + H+ + 2-Octaprenyl-6-methoxyphenol  (cytosol)